One subsystem of AGORA2 Streptococcus agalactiae GB00003, a genome-scale metabolic model of Streptococcus agalactiae GB00003, version 2.01: 7 reactions and 1 gene.

1. Ferrochelatase, Cytosol
   Fe2+ + Protoporphyrin -> 2 proton + Protoheme  (cytosol)
   MetaNetX MNXR70157

2. glutamate-1-semialdehyde aminotransferase, EC 5.4.3.8
   L-Glutamate 1-semialdehyde <-> 5-Amino-4-oxopentanoate  (cytosol)
   MetaNetX MNXR2422

3. Porphobilinogen Synthase, EC 4.2.1.24
   2 5-Amino-4-oxopentanoate -> 2 Water + proton + Porphobilinogen  (cytosol)
   Rhea 24067; KEGG R00036; MetaNetX MNXR103095

4. Hydroxymethylbilane Synthase, EC 2.5.1.61, 4.3.1.8
   Water + 4 Porphobilinogen -> Hydroxymethylbilane + 4 Ammonium  (cytosol)
   Rhea 13188; KEGG R00084; MetaNetX MNXR100658

5. Uroporphyrinogen-Iii Synthase, EC 4.2.1.75
   Hydroxymethylbilane -> Water + Uroporphyrinogen III  (cytosol)
   KEGG R03165; MetaNetX MNXR105139

6. Uroporphyrinogen Decarboxylase (Uroporphyrinogen Iii), EC 4.1.1.37
   4 proton + Uroporphyrinogen III -> 4 Carbon dioxide + Coproporphyrinogen III  (cytosol)
   KEGG R03197; MetaNetX MNXR105140

7. Coproporphyrinogen Oxidase (O2 Required), EC 1.3.3.3
   Coproporphyrinogen III + 2 proton + O2 -> 2 Carbon dioxide + 2 Water + Protoporphyrinogen IX  (cytosol)
   Genes: SAG0301_RS117025
   Rhea 18260; KEGG R03220; MetaNetX MNXR96880

Subsystem: Heme synthesis